One subsystem of AGORA2 Staphylococcus aureus ST228 10497, a genome-scale metabolic model of Staphylococcus aureus ST228 10497, version 2.01: 4 reactions and 4 genes.

1. Adenine Phosphoribosyltransferase, EC 2.4.2.7, 2.4.2.8
   Adenine + 5-Phospho-alpha-D-ribose 1-diphosphate => AMP + Diphosphate  (cytosol)
   Genes: Staphylococcus_aureus_ST228_10497__.RAST.CDS.1507

2. Guanine Phosphoribosyltransferase, EC 2.4.2.22, 2.4.2.7, 2.4.2.8
   Guanine + 5-Phospho-alpha-D-ribose 1-diphosphate => GMP + Diphosphate  (cytosol)
   Genes: Staphylococcus_aureus_ST228_10497__.RAST.CDS.460

3. Hypoxanthine Phosphoribosyltransferase (Hypoxanthine), EC 2.4.2.8
   Hypoxanthine + 5-Phospho-alpha-D-ribose 1-diphosphate => IMP + Diphosphate  (cytosol)
   Genes: Staphylococcus_aureus_ST228_10497__.RAST.CDS.460

4. uracil phosphoribosyltransferase, EC 2.4.2.9
   5-Phospho-alpha-D-ribose 1-diphosphate + uracil => Diphosphate + UMP  (cytosol)
   Genes: (Staphylococcus_aureus_ST228_10497__.RAST.CDS.1955 or Staphylococcus_aureus_ST228_10497__.RAST.CDS.1066) and Staphylococcus_aureus_ST228_10497__.RAST.CDS.1066

Genes: Staphylococcus_aureus_ST228_10497__.RAST.CDS.1507, Staphylococcus_aureus_ST228_10497__.RAST.CDS.460, Staphylococcus_aureus_ST228_10497__.RAST.CDS.1955, Staphylococcus_aureus_ST228_10497__.RAST.CDS.1066

Subsystem: Nucleotide salvage pathway